Pathway: Microbial metabolism in diverse environments - Candidatus Enterococcus mangumiae DIV1094
KEGG pathway emd01120
Organism: Candidatus Enterococcus mangumiae DIV1094 (Prokaryotes > Bacteria > Bacilli > Lactobacillales)
Projected from a reference pathway through KEGG orthologs, so not all of it need apply to this organism.
Only part of this genome's gene assignments is listed here.
Class: Pathway map

## Reactions
- D-Glucose 1-phosphate <=> UDP-glucose. UTP + D-Glucose 1-phosphate <=> Diphosphate + UDP-glucose (R00289, EC 2.7.7.9). Catalysed by UTP--glucose-1-phosphate uridylyltransferase: DOK79_001918.
